AGORA2 Escherichia coli STEC MHI813: Ubiquinone and other terpenoid-quinone biosynthesis
Organism: Escherichia coli STEC MHI813
28 reactions and 17 genes.

1. oxidoreductase (2OMMBOX), EC 1.14.13.-
   2-Octaprenyl-3-methyl-6-methoxy-1,4-benzoquinone + NADPH + O2 => H2O + NADP+ + 2-Octaprenyl-3-methyl-5-hydroxy-6-methoxy-1,4-benzoquinone  (cytosol)
   Genes: 754089.3.544_16.peg

2. 3-demethylubiquinone-9 3-o-methyltransferase (DMQMT2), EC 2.1.1.64
   S-Adenosyl-L-methionine + 2-Octaprenyl-3-methyl-5-hydroxy-6-methoxy-1,4-benzoquinone <=> S-Adenosyl-L-homocysteine + Ubiquinone-8  (cytosol)
   Genes: 754089.3.2415_11.peg or 754089.3.2415_11.peg

3. S-adenosylmethione,2-demthylmenaquinone methyltransferase (menaquinone 7) (AMMQT72)
   S-Adenosyl-L-homocysteine + Menaquinol 7 + NADP+ => 2-Demethylmenaquinone 7 + S-Adenosyl-L-methionine + NADPH  (cytosol)

4. 1,4-dihydroxy-2-naphthoate polyprenyltransferase (DHNAOT7), EC 2.5.1.74
   2-Demethylmenaquinone 7 + CO2 + NADH + Diphosphate => 1,4-Dihydroxy-2-naphthoate + all-trans-Heptaprenyl diphosphate + NAD+  (cytosol)

5. 1,4-dihydroxy-2-naphthoate octaprenyltransferase (DHNAOT)
   1,4-Dihydroxy-2-naphthoate + all-trans-Octaprenyl diphosphate => 2-Demethylmenaquinone 8 + CO2 + H+ + Diphosphate  (cytosol)
   Genes: 754089.3.4322.peg

6. S-adenosylmethione:2-demthylmenaquinone methyltransferase (menaquinone 8) (AMMQT8r)
   2-Demethylmenaquinone 8 + S-Adenosyl-L-methionine <=> S-Adenosyl-L-homocysteine + H+ + Menaquinone 8  (cytosol)
   Genes: 754089.3.4219.peg

7. 1,4-dihydroxy-2-naphthoate octaprenyltransferase (DHNAOT4), EC 2.5.1.74
   1,4-Dihydroxy-2-naphthoate + H+ + all-trans-Octaprenyl diphosphate => 2-Demethylmenaquinol 8 + CO2 + Diphosphate  (cytosol)

8. S-adenosylmethione:2-demthylmenaquinole methyltransferase (menaquinone 8) (AMMQLT8), EC 2.1.1.163
   2-Demethylmenaquinol 8 + S-Adenosyl-L-methionine => S-Adenosyl-L-homocysteine + H+ + Menaquinol 8  (cytosol)

9. 3-Dimethylubiquinonol 3-methyltransferase (DMQMT), EC 2.1.1.64
   2-Octaprenyl-3-methyl-5-hydroxy-6-methoxy-1,4-benzoquinol + S-Adenosyl-L-methionine => S-Adenosyl-L-homocysteine + H+ + Ubiquinol-8  (cytosol)

10. 2-octaprenyl-6-hydroxyphenol methylase (OHPHM), EC 2.1.1.222, 2.1.1.64
   2-Octaprenyl-6-hydroxyphenol + S-Adenosyl-L-methionine => 2-Octaprenyl-6-methoxyphenol + S-Adenosyl-L-homocysteine + H+  (cytosol)
   Genes: 754089.3.2415_11.peg or 754089.3.2415_11.peg

11. 2-octaprenyl-6-methoxyphenol hydroxylase (2OMPHH), EC 1.14.13.-
   2-Octaprenyl-6-methoxyphenol + O2 => 2-Octaprenyl-6-methoxy-1,4-benzoquinone + H2O  (cytosol)
   Genes: 754089.3.3164.peg

12. 2-octaprenyl-6-methoxyphenol hydroxylase (anaerobic) (OMPHHX3), EC 1.14.13.-
   2-Octaprenyl-6-methoxyphenol + 2 ATP + 3 H2O + NAD+ => 2-Octaprenyl-6-methoxy-1,4-benzoquinol + 2 ADP + 3 H+ + NADH + 2 phosphate  (cytosol)

13. 2-Octaprenyl-6-methoxy-benzoquinol methylase (OMBZLM), EC 2.1.1.201
   2-Octaprenyl-6-methoxy-1,4-benzoquinol + S-Adenosyl-L-methionine => 2-Octaprenyl-3-methyl-6-methoxy- 1,4-benzoquinol + S-Adenosyl-L-homocysteine + H+  (cytosol)

14. 2-Octaprenyl-3-methyl-6-methoxy-1,4-benzoquinol hydroxylase (anaerobic) (OMMBLHX3), EC 1.14.13.-
   2-Octaprenyl-3-methyl-6-methoxy- 1,4-benzoquinol + 2 ATP + 3 H2O + NAD+ => 2-Octaprenyl-3-methyl-5-hydroxy-6-methoxy-1,4-benzoquinol + 2 ADP + 3 H+ + NADH + 2 phosphate  (cytosol)

15. Chorismate pyruvate lyase (CHRPL), EC 4.1.3.40
   chorismate => 4-hydroxybenzoate + Pyruvate  (cytosol)
   Genes: 754089.3.4436_1.peg

16. Hydroxybenzoate octaprenyltransferase (HBZOPT), EC 2.5.1.39
   4-hydroxybenzoate + all-trans-Octaprenyl diphosphate => 3-Octaprenyl-4-hydroxybenzoate + Diphosphate  (cytosol)
   Genes: 754089.3.4437_4.peg

17. Octaprenyl-hydroxybenzoate decarboxylase (OPHBDC), EC 4.1.1.-
   3-Octaprenyl-4-hydroxybenzoate + H+ => 2-Octaprenylphenol + CO2  (cytosol)
   Genes: 754089.3.4227_6.peg

18. R04987 (NOPHMO), EC 1.14.13.-
   2-Octaprenylphenol + H+ + NADPH + O2 => 2-Octaprenyl-6-hydroxyphenol + H2O + NADP+  (cytosol)
   Genes: 754089.3.3163.peg

19. 2-Octaprenylphenol hydroxylase (anaerobic) (OPHHX3)
   2-Octaprenylphenol + 2 ATP + 3 H2O + NAD+ => 2-Octaprenyl-6-hydroxyphenol + 2 ADP + 3 H+ + NADH + 2 phosphate  (cytosol)

20. 2 succinyl 6 hydroxy 2 4 cyclohexadiene 1 carboxylate synthase (2S6HCC), EC 4.2.99.20, 2.2.1.9
   2-Oxoglutarate + H+ + Isochorismate <=> 2-Succinyl-6-hydroxy-2,4-cyclohexadiene-1-carboxylate + CO2 + Pyruvate  (cytosol)

21. O-succinylbenzoate-CoA synthase (SUCBZS), EC 4.2.1.-
   2-Succinyl-6-hydroxy-2,4-cyclohexadiene-1-carboxylate => H2O + o-Succinylbenzoate  (cytosol)
   Genes: 754089.3.2449.peg

22. o-succinylbenzoate-CoA ligase (SUCBZL), EC 6.2.1.26
   ATP + CoA + o-Succinylbenzoate => AMP + Diphosphate + O-Succinylbenzoyl-CoA  (cytosol)
   Genes: 754089.3.2448.peg

23. 1,4-dihydroxy-2-naphthoyl-CoA synthase (DHNAS)
   H+ + O-Succinylbenzoyl-CoA => 1,4-Dihydroxy-2-naphthoyl-CoA + H2O  (cytosol)
   Genes: BD16_RS12020

24. 1,4-dihydroxy-2-naphthoyl-CoA hydrolase (NCOAH)
   1,4-Dihydroxy-2-naphthoyl-CoA + H2O => CoA + 1,4-Dihydroxy-2-naphthoate + H+  (cytosol)
   Genes: 754089.3.1728.peg

25. naphthoate synthase (NPHS), EC 4.1.3.36
   O-Succinylbenzoyl-CoA => CoA + 1,4-Dihydroxy-2-naphthoate  (cytosol)
   Genes: 754089.3.2450.peg

26. isochorismate synthase (ICHORS), EC 5.4.99.6
   chorismate <=> Isochorismate  (cytosol)
   Genes: 754089.3.2453.peg

27. 2-succinyl-5-enolpyruvyl-6-hydroxy-3-cyclohexene-1-carboxylic-acid synthase (SEPHCHS), EC 2.2.1.9
   2-Oxoglutarate + H+ + Isochorismate => 2-Succinyl-5-enolpyruvyl-6-hydroxy-3-cyclohexene-1-carboxylate + CO2  (cytosol)
   Genes: 754089.3.2452.peg

28. 2-succinyl-6-hydroxy-2,4-cyclohexadiene-1-carboxylate synthase (SHCHCS3), EC 4.2.99.20
   2-Succinyl-5-enolpyruvyl-6-hydroxy-3-cyclohexene-1-carboxylate => 2-Succinyl-6-hydroxy-2,4-cyclohexadiene-1-carboxylate + Pyruvate  (cytosol)
   Genes: 754089.3.2451.peg